SRR9220652.asm1 (Gibbons-Lab/2021_microbiome_course_data): Starch and sucrose metabolism
Organism: an organism or community that the file does not name
7 reactions and 9 genes.
The model file names no subsystems; reactions are grouped by the subsystem or pathway that their identifiers have in BiGG, VMH, KEGG or MetaCyc, so a group may be only a fragment of its pathway.

1. 6PHBG_2
   Cellobiose 6 phosphate C12H21O14P + H2O -> D-Glucose 6-phosphate + D-Glucose + 2 H+  (cytosol)
   Genes: k141_82_56 or k141_82_57

2. Maltose 6  phosphate glucosidase, EC 3.2.1.122
   H2O + Maltose 6'-phosphate <-> D-Glucose 6-phosphate + D-Glucose  (cytosol)
   Genes: k141_82_56 or k141_82_57

3. Beta-glucosidase, EC 3.2.1.21, 3.2.1.74
   Cellobiose + H2O <-> 2 D-Glucose  (cytosol)
   Genes: k141_26_7 or k141_53_15

4. Alpha glucosidase, EC 3.2.1.20
   H2O + Maltose -> 2 D-Glucose  (cytosol)
   Genes: k141_104_26 or k141_119_11

5. Maltose phosphorylase, EC 2.4.1.8
   Maltose + Phosphate -> Beta D Glucose 1 phosphate + D-Glucose  (cytosol)
   Genes: k141_95_57

6. PGMT_2
   Beta D Glucose 1 phosphate -> D-Glucose 6-phosphate  (cytosol)
   Genes: k141_95_56

7. MNXR86162
   Maltose + Phosphate -> H2O + Maltose 6'-phosphate  (cytosol)
   Genes: k141_172_13